Pathway: Biosynthesis of nucleotide sugars - Hymenobacter sp. PAMC 26628
KEGG pathway hyz01250
Organism: Hymenobacter sp. PAMC 26628 (Prokaryotes > Bacteria > Bacteroidota > Hymenobacter)
Genes are placed on KEGG's reference pathway by orthology. The organism may not use every step.
Class: Pathway map

[ADP-LDmanHep biosynthesis, sedoheptulose-7P => ADP-LDmanHep (module M00064, complete in this genome)]
Step 1: Sedoheptulose 7-phosphate <=> D-glycero-beta-D-manno-Heptose 7-phosphate (R05645, EC 5.3.1.28). Catalysed by D-sedoheptulose 7-phosphate isomerase: gmhA (AXW84_02785).
Step 2: D-glycero-beta-D-manno-Heptose 7-phosphate => D-glycero-beta-D-manno-Heptose 1,7-bisphosphate. ATP + D-glycero-beta-D-manno-Heptose 7-phosphate <=> ADP + D-glycero-beta-D-manno-Heptose 1,7-bisphosphate (R05646, EC 2.7.1.167). Catalysed by D-glycero-beta-D-manno-heptose-7-phosphate kinase: AXW84_05555.
Step 3: D-glycero-beta-D-manno-Heptose 1,7-bisphosphate => D-glycero-beta-D-manno-Heptose 1-phosphate. D-glycero-beta-D-manno-Heptose 1,7-bisphosphate + H2O <=> D-glycero-beta-D-manno-Heptose 1-phosphate + Orthophosphate (R05647, EC 3.1.3.82). Catalysed by D-glycero-D-manno-heptose 1,7-bisphosphate phosphatase: AXW84_14875.
Step 4: D-glycero-beta-D-manno-Heptose 1-phosphate => ADP-D-glycero-beta-D-manno-heptose. ATP + D-glycero-beta-D-manno-Heptose 1-phosphate <=> Diphosphate + ADP-D-glycero-beta-D-manno-heptose (R05644, EC 2.7.7.70). Catalysed by D-glycero-beta-D-manno-heptose 1-phosphate adenylyltransferase: AXW84_21240.
Step 5: ADP-D-glycero-beta-D-manno-heptose <=> ADP-L-glycero-beta-D-manno-heptose (R05176, EC 5.1.3.20). Catalysed by ADP-L-glycero-D-manno-heptose 6-epimerase: AXW84_15010.

[CMP-KDO biosynthesis, ribulose-5P => CMP-KDO (module M00063, complete in this genome)]
Step 1: D-Ribulose 5-phosphate => D-Arabinose 5-phosphate. D-Arabinose 5-phosphate <=> D-Ribulose 5-phosphate (R01530, EC 5.3.1.13). Catalysed by arabinose-5-phosphate isomerase: AXW84_17040.
Step 2: D-Arabinose 5-phosphate => 3-Deoxy-D-manno-octulosonate 8-phosphate. 3-Deoxy-D-manno-octulosonate 8-phosphate + Orthophosphate <=> Phosphoenolpyruvate + D-Arabinose 5-phosphate + H2O (R03254, EC 2.5.1.55). Catalysed by 2-dehydro-3-deoxyphosphooctonate aldolase (KDO 8-P synthase): AXW84_15575.
Step 3: 3-Deoxy-D-manno-octulosonate 8-phosphate => 3-Deoxy-D-manno-octulosonate. 3-Deoxy-D-manno-octulosonate 8-phosphate + H2O <=> 3-Deoxy-D-manno-octulosonate + Orthophosphate (R03350, EC 3.1.3.45). Catalysed by 3-deoxy-D-manno-octulosonate 8-phosphate phosphatase (KDO 8-P phosphatase): AXW84_01640.
Step 4: 3-Deoxy-D-manno-octulosonate => CMP-3-deoxy-D-manno-octulosonate. CTP + 3-Deoxy-D-manno-octulosonate <=> Diphosphate + CMP-3-deoxy-D-manno-octulosonate (R03351, EC 2.7.7.38). Catalysed by 3-deoxy-manno-octulosonate cytidylyltransferase (CMP-KDO synthetase): AXW84_12585.

[dTDP-L-Rha biosynthesis, Glc-1P => dTDP-L-Rha (module M00793, complete in this genome)]
Step 1: D-Glucose 1-phosphate => dTDP-glucose. dTTP + D-Glucose 1-phosphate <=> Diphosphate + dTDP-glucose (R02328, EC 2.7.7.24). Catalysed by glucose-1-phosphate thymidylyltransferase: AXW84_01015, AXW84_18920, AXW84_19885.
Step 2: dTDP-glucose => dTDP-4-oxo-6-deoxy-D-glucose. dTDP-glucose <=> dTDP-4-oxo-6-deoxy-D-glucose + H2O (R06513, EC 4.2.1.46). Catalysed by dTDP-glucose 4,6-dehydratase: AXW84_04395, AXW84_19875.
Step 3: dTDP-4-oxo-6-deoxy-D-glucose <=> dTDP-4-dehydro-beta-L-rhamnose (R06514, EC 5.1.3.13). Catalysed by dTDP-4-dehydrorhamnose 3,5-epimerase: AXW84_01920, AXW84_04570.
Step 4: dTDP-4-dehydro-beta-L-rhamnose => dTDP-L-rhamnose. dTDP-L-rhamnose + NADP+ <=> dTDP-4-dehydro-beta-L-rhamnose + NADPH + H+ (R02777, EC 1.1.1.133). Catalysed by dTDP-4-dehydrorhamnose reductase: AXW84_03750, AXW84_17095.

[UDP-GalNAcA biosynthesis, UDP-GlcNAc => UDP-GalNAcA (module M01036, complete in this genome)]
Step 1: UDP-N-acetyl-alpha-D-glucosamine => UDP-N-acetyl-2-amino-2-deoxy-D-glucuronate. UDP-N-acetyl-alpha-D-glucosamine + 2 NAD+ + H2O <=> UDP-N-acetyl-2-amino-2-deoxy-D-glucuronate + 2 NADH + 2 H+ (R00421, EC 1.1.1.136). Catalysed by UDP-N-acetyl-D-glucosamine/UDP-N-acetyl-D-galactosamine dehydrogenase: AXW84_19865.
Step 2: UDP-N-acetyl-2-amino-2-deoxy-D-glucuronate <=> UDP-N-acetyl-D-galactosaminuronic acid (R08706, EC 5.1.3.45). Catalysed by UDP-N-acetylglucosamine/UDP-N-acetyl-alpha-D-glucosaminouronate 4-epimerase: AXW84_19880.
Step 3: From the substrate of step 1: UDP-N-acetyl-alpha-D-glucosamine <=> UDP-N-acetyl-D-galactosamine (R00418, EC 5.1.3.7). Catalysed by UDP-N-acetylglucosamine/UDP-N-acetyl-alpha-D-glucosaminouronate 4-epimerase: AXW84_19880.
Step 4: UDP-N-acetyl-D-galactosamine => UDP-N-acetyl-D-galactosaminuronic acid. UDP-N-acetyl-D-galactosamine + 2 NAD+ + H2O <=> UDP-N-acetyl-D-galactosaminuronic acid + 2 NADH + 2 H+ (R06894, EC 1.1.1.-). Catalysed by UDP-N-acetyl-D-glucosamine/UDP-N-acetyl-D-galactosamine dehydrogenase: AXW84_19865.

[GDP-Man biosynthesis, Fru-6P => GDP-Man (module M01000, complete in this genome)]
Step 1: D-Fructose 6-phosphate <=> D-Mannose 6-phosphate. D-Mannose 6-phosphate <=> D-Fructose 6-phosphate (R00772, EC 5.3.1.8). Catalysed by mannose-6-phosphate isomerase: AXW84_15825, AXW84_20230.
Step 2: D-Mannose 6-phosphate <=> D-Mannose 1-phosphate (R01818, EC 5.4.2.8). Catalysed by phosphomannomutase: AXW84_02500.
Step 3: D-Mannose 1-phosphate => GDP-mannose. GTP + D-Mannose 1-phosphate <=> Diphosphate + GDP-mannose (R00885, EC 2.7.7.13). Catalysed by mannose-1-phosphate guanylyltransferase: AXW84_17035.

[GDP-D-Rha biosynthesis, GDP-Man => GDP-D-Rha (module M01018, complete in this genome)]
Step 1: GDP-mannose => GDP-4-dehydro-6-deoxy-D-mannose. GDP-mannose <=> GDP-4-dehydro-6-deoxy-D-mannose + H2O (R00888, EC 4.2.1.47). Catalysed by GDPmannose 4,6-dehydratase: AXW84_04415.
Step 2: GDP-4-dehydro-6-deoxy-D-mannose => GDP-6-deoxy-D-mannose. GDP-6-deoxy-D-mannose + NAD+ <=> GDP-4-dehydro-6-deoxy-D-mannose + NADH + H+ (R03397, EC 1.1.1.281). Catalysed by GDP-4-dehydro-6-deoxy-D-mannose reductase: AXW84_10635. Alternatively: GDP-6-deoxy-D-mannose + NADP+ <=> GDP-4-dehydro-6-deoxy-D-mannose + NADPH + H+ (R03399, EC 1.1.1.281). Catalysed by GDP-4-dehydro-6-deoxy-D-mannose reductase: AXW84_10635.

[UDP-Gal biosynthesis, Gal => UDP-Gal (module M00554, complete in this genome)]
Step 1: alpha-D-Galactose => alpha-D-Galactose 1-phosphate. ATP + alpha-D-Galactose <=> ADP + alpha-D-Galactose 1-phosphate (R01092, EC 2.7.1.6). Catalysed by galactokinase: AXW84_13390.
Step 2: alpha-D-Galactose 1-phosphate => UDP-alpha-D-galactose. UDP-glucose + alpha-D-Galactose 1-phosphate <=> D-Glucose 1-phosphate + UDP-alpha-D-galactose (R00955, EC 2.7.7.12). Catalysed by UDPglucose--hexose-1-phosphate uridylyltransferase: AXW84_13385.

[UDP-MurNAc biosynthesis, Fru-6P => UDP-MurNAc (module M00995, partly present)]
Step 1: D-Fructose 6-phosphate => D-Glucosamine 6-phosphate. L-Glutamine + D-Fructose 6-phosphate <=> L-Glutamate + D-Glucosamine 6-phosphate (R00768, EC 2.6.1.16). Catalysed by glutamine---fructose-6-phosphate transaminase (isomerizing): AXW84_21315.
Step 2: D-Glucosamine 6-phosphate => alpha-D-Glucosamine 1-phosphate. Reaction R02060. No gene is listed for this step.
Step 3: alpha-D-Glucosamine 1-phosphate => N-Acetyl-alpha-D-glucosamine 1-phosphate. Reaction R05332. No gene is listed for this step.
Step 4: N-Acetyl-alpha-D-glucosamine 1-phosphate => UDP-N-acetyl-alpha-D-glucosamine. Reaction R00416. No gene is listed for this step.
Step 5: UDP-N-acetyl-alpha-D-glucosamine => UDP-N-acetyl-3-(1-carboxyvinyl)-D-glucosamine. Phosphoenolpyruvate + UDP-N-acetyl-alpha-D-glucosamine <=> UDP-N-acetyl-3-(1-carboxyvinyl)-D-glucosamine + Orthophosphate (R00660, EC 2.5.1.7). Catalysed by UDP-N-acetylglucosamine 1-carboxyvinyltransferase: AXW84_08090.
Step 6: UDP-N-acetyl-3-(1-carboxyvinyl)-D-glucosamine => UDP-N-acetylmuramate. UDP-N-acetylmuramate + NAD+ <=> UDP-N-acetyl-3-(1-carboxyvinyl)-D-glucosamine + NADH + H+ (R03191, EC 1.3.1.98). Catalysed by UDP-N-acetylmuramate dehydrogenase: AXW84_12555. Alternatively: UDP-N-acetylmuramate + NADP+ <=> UDP-N-acetyl-3-(1-carboxyvinyl)-D-glucosamine + NADPH + H+ (R03192, EC 1.3.1.98). Catalysed by UDP-N-acetylmuramate dehydrogenase: AXW84_12555.

[UDP-ManNAc3NAcA biosynthesis, UDP-GlcNAc => UDP-ManNAc3NAcA (module M01035, partly present)]
Step 1: UDP-N-acetyl-alpha-D-glucosamine => UDP-N-acetyl-2-amino-2-deoxy-D-glucuronate. Reaction R00421 (AXW84_19865), as in step 1 of module M01036.
Step 2: UDP-N-acetyl-2-amino-2-deoxy-D-glucuronate => UDP-2-acetamido-2-deoxy-alpha-D-ribo-hex-3-uluronate. UDP-N-acetyl-2-amino-2-deoxy-D-glucuronate + NAD+ <=> UDP-2-acetamido-2-deoxy-alpha-D-ribo-hex-3-uluronate + NADH + H+ (R10140, EC 1.1.1.335). Catalysed by UDP-N-acetyl-2-amino-2-deoxyglucuronate dehydrogenase: AXW84_10805.
Step 3: UDP-2-acetamido-2-deoxy-alpha-D-ribo-hex-3-uluronate => UDP-2-acetamido-3-amino-2,3-dideoxy-alpha-D-glucuronate. UDP-2-acetamido-2-deoxy-alpha-D-ribo-hex-3-uluronate + L-Glutamate <=> UDP-2-acetamido-3-amino-2,3-dideoxy-alpha-D-glucuronate + 2-Oxoglutarate (R10141, EC 2.6.1.98). Catalysed by UDP-2-acetamido-2-deoxy-ribo-hexuluronate aminotransferase: AXW84_10815.
Step 4: UDP-2-acetamido-3-amino-2,3-dideoxy-alpha-D-glucuronate => UDP-2,3-diacetamido-2,3-dideoxy-alpha-D-glucuronate. Acetyl-CoA + UDP-2-acetamido-3-amino-2,3-dideoxy-alpha-D-glucuronate <=> CoA + UDP-2,3-diacetamido-2,3-dideoxy-alpha-D-glucuronate (R10100, EC 2.3.1.201). Catalysed by UDP-2-acetamido-3-amino-2,3-dideoxy-glucuronate N-acetyltransferase: AXW84_19860.
Step 5: UDP-2,3-diacetamido-2,3-dideoxy-alpha-D-glucuronate => UDP-2,3-diacetamido-2,3-dideoxy-alpha-D-mannuronate. Reaction R09600. No gene is listed for this step.

[GDP-DDmanHep biosynthesis, sedoheptulose-7P => GDP-DDmanHep (module M01028, partly present)]
Step 1: Sedoheptulose 7-phosphate <=> D-glycero-alpha-D-manno-Heptose 7-phosphate (R09769, EC 5.3.1.28). Catalysed by D-sedoheptulose 7-phosphate isomerase: gmhA.
Step 2: D-glycero-alpha-D-manno-Heptose 7-phosphate => D-glycero-alpha-D-manno-Heptose 1,7-bisphosphate. Reaction R09770. No gene is listed for this step.
Step 3: D-glycero-alpha-D-manno-Heptose 1,7-bisphosphate => D-glycero-alpha-D-manno-Heptose 1-phosphate. D-glycero-alpha-D-manno-Heptose 1,7-bisphosphate + H2O <=> D-glycero-alpha-D-manno-Heptose 1-phosphate + Orthophosphate (R09771, EC 3.1.3.83). Catalysed by D-glycero-D-manno-heptose 1,7-bisphosphate phosphatase: AXW84_14875.
Step 4: D-glycero-alpha-D-manno-Heptose 1-phosphate => GDP-D-glycero-alpha-D-manno-heptose. Reaction R09772. No gene is listed for this step.

[Further reactions]
- UDP-N-acetyl-alpha-D-glucosamine => UDP-2-acetamido-2,6-dideoxy-beta-L-arabino-hexos-4-ulose. UDP-N-acetyl-alpha-D-glucosamine <=> UDP-2-acetamido-2,6-dideoxy-beta-L-arabino-hexos-4-ulose + H2O (R09697, EC 4.2.1.115). Catalysed by UDP-N-acetylglucosamine 4,6-dehydratase: AXW84_10730.
- N-Acetyl-D-mannosamine 6-phosphate => N-Acetylneuraminate 9-phosphate. N-Acetylneuraminate 9-phosphate + Orthophosphate <=> N-Acetyl-D-mannosamine 6-phosphate + Phosphoenolpyruvate + H2O (R04435, EC 2.5.1.56). Catalysed by N-acetylneuraminate synthase: AXW84_01635.
- D-Glucose 1-phosphate => CDP-glucose. CTP + D-Glucose 1-phosphate <=> Diphosphate + CDP-glucose (R00956, EC 2.7.7.33). Catalysed by glucose-1-phosphate cytidylyltransferase: AXW84_04580.
- 1,6-Anhydro-N-acetyl-beta-muramate => N-Acetylmuramic acid 6-phosphate. ATP + 1,6-Anhydro-N-acetyl-beta-muramate + H2O <=> ADP + N-Acetylmuramic acid 6-phosphate (R12755, EC 2.7.1.170). Catalysed by anhydro-N-acetylmuramic acid kinase: AXW84_17760.
- dTDP-4-oxo-6-deoxy-D-glucose => dTDP-4-amino-4,6-dideoxy-D-galactose. dTDP-4-amino-4,6-dideoxy-D-galactose + 2-Oxoglutarate <=> dTDP-4-oxo-6-deoxy-D-glucose + L-Glutamate (R04438, EC 2.6.1.59). Catalysed by dTDP-4-amino-4,6-dideoxygalactose transaminase: AXW84_04505.
- alpha-D-Glucose 6-phosphate => D-Glucose 1-phosphate. D-Glucose 1-phosphate <=> alpha-D-Glucose 6-phosphate (R00959, EC 5.4.2.2). Catalysed by phosphoglucomutase: AXW84_11445, AXW84_13755.
- N-Acetyl-D-mannosamine => N-Acetylneuraminate. N-Acetylneuraminate + Orthophosphate <=> N-Acetyl-D-mannosamine + Phosphoenolpyruvate + H2O (R01804, EC 2.5.1.56). Catalysed by N-acetylneuraminate synthase: AXW84_01635.
- UDP-glucose => UDP-glucuronate. UDP-glucose + H2O + 2 NAD+ <=> UDP-glucuronate + 2 NADH + 2 H+ (R00286, EC 1.1.1.22). Catalysed by UDPglucose 6-dehydrogenase: AXW84_04390.
- GDP-4-dehydro-6-deoxy-D-mannose => GDP-L-fucose. GDP-L-fucose + NADP+ <=> GDP-4-dehydro-6-deoxy-D-mannose + NADPH + H+ (R05692, EC 1.1.1.271). Catalysed by GDP-L-fucose synthase: AXW84_04420.
- UDP-glucose <=> UDP-alpha-D-galactose (R00291, EC 5.1.3.2). Catalysed by UDP-glucose 4-epimerase: AXW84_19870.
- alpha-D-Glucose 6-phosphate <=> D-Fructose 6-phosphate (R13199, EC 5.3.1.9). Catalysed by transaldolase / glucose-6-phosphate isomerase: AXW84_10135.
- D-Fructose => D-Fructose 6-phosphate. ATP + D-Fructose <=> ADP + D-Fructose 6-phosphate (R00760, EC 2.7.1.4). Catalysed by fructokinase: AXW84_06720, AXW84_20325.

[Modules complete in this genome]
- CMP-KDO biosynthesis, ribulose-5P => CMP-KDO (M00063)
- ADP-LDmanHep biosynthesis, sedoheptulose-7P => ADP-LDmanHep (M00064)
- UDP-Gal biosynthesis, Gal => UDP-Gal (M00554)
- dTDP-L-Rha biosynthesis, Glc-1P => dTDP-L-Rha (M00793)
- GDP-L-Fuc biosynthesis, GDP-Man => GDP-L-Fuc (M01016)
- UDP-GalNAcA biosynthesis, UDP-GlcNAc => UDP-GalNAcA (M01036)
- GDP-Man biosynthesis, Fru-6P => GDP-Man (M01000)
- GDP-D-Rha biosynthesis, GDP-Man => GDP-D-Rha (M01018)
